One subsystem of Tepidimicrobiaceae_MAG_11_testmultiplegenomes (TheMEMOLab/SalmonMicrobialGenomeAtlas_SMGA), a genome-scale metabolic model of an organism or community that the file does not name: 4 reactions and 4 genes.

1. glutamate racemase, EC 5.1.1.3
   D-Glutamate <=> L-glutamate  (cytosol)
   Genes: Tepidimicrobiaceae_MAG_11__testmultiplegenomes.RAST.CDS.232

2. L-Alanine Transaminase, EC 2.6.1.2
   2-Oxoglutarate + L-alanine <=> L-glutamate + Pyruvate  (cytosol)
   Genes: Tepidimicrobiaceae_MAG_11__testmultiplegenomes.RAST.CDS.1515

3. Glutamine Synthetase, EC 6.3.1.2
   ATP + L-glutamate + Ammonium => ADP + L-glutamine + H+ + phosphate  (cytosol)
   Genes: Tepidimicrobiaceae_MAG_11__testmultiplegenomes.RAST.CDS.904

4. glutamate dehydrogenase (NAD), EC 1.4.1.2, 1.4.1.3, 1.4.1.4
   L-glutamate + H2O + NAD+ => 2-Oxoglutarate + H+ + NADH + Ammonium  (cytosol)
   Genes: Tepidimicrobiaceae_MAG_11__testmultiplegenomes.RAST.CDS.8

Genes: Tepidimicrobiaceae_MAG_11__testmultiplegenomes.RAST.CDS.1515, Tepidimicrobiaceae_MAG_11__testmultiplegenomes.RAST.CDS.904, Tepidimicrobiaceae_MAG_11__testmultiplegenomes.RAST.CDS.8, Tepidimicrobiaceae_MAG_11__testmultiplegenomes.RAST.CDS.232

Subsystem: Glutamate metabolism